AGORA2 Streptococcus pneumoniae 2080913: Pyrimidine catabolism
Organism: Streptococcus pneumoniae 2080913
7 reactions and 7 genes.

1. DCMP Deaminase (DCMPDA), EC 3.5.4.12
   dCMP + Water + proton ⇌ dUMP + Ammonium  (cytosol)
   Genes: AMCSP17_RS06665

2. Deoxycytidine Deaminase (DCYTD), EC 3.5.4.5
   Deoxycytidine + Water + proton → Deoxyuridine + Ammonium  (cytosol)
   Genes: AMCSP17_RS07105

3. NAD dependent dihydoorotic acid dehydrogenase (DHORDnad)
   (S)-dihydroorotate + Nicotinamide adenine dinucleotide → proton + Nicotinamide adenine dinucleotide - reduced + Orotate  (cytosol)
   Genes: 914145.3.934_10.peg or 914145.3.935_11.peg

4. DUTP Diphosphatase (DUTPDP), EC 3.6.1.-, 3.6.1.23, 3.6.1.9
   dUTP + Water → dUMP + proton + Diphosphate  (cytosol)
   Genes: AMCSP17_RS03310

5. Cytidine Deaminase (CYTD), EC 3.5.4.5
   Cytidine + Water + proton → Ammonium + Uridine  (cytosol)
   Genes: AMCSP17_RS07105

6. Pyrimidine-Nucleoside Phosphorylase (Uracil) (PYNP2r), EC 2.4.2.2, 2.4.2.3
   hydrogenphosphate + Uridine ⇌ alpha-D-Ribose 1-phosphate + uracil  (cytosol)
   Genes: AMCSP17_RS07095 or AMCSP17_RS0102265

7. pyrimidine nucleoside phosphorylase cytosine (PYNP1r), EC 2.4.2.2
   cytosine + alpha-D-Ribose 1-phosphate ⇌ Cytidine + hydrogenphosphate  (cytosol)
   Genes: AMCSP17_RS07095

Genes: AMCSP17_RS07105, AMCSP17_RS06665, 914145.3.934_10.peg, 914145.3.935_11.peg, AMCSP17_RS03310, AMCSP17_RS07095, AMCSP17_RS0102265